ModelinRefCondition_gthrd_c (bgoli/cbmpy-dev): genome-scale metabolic model of an organism or community that the file does not name
File ModelinRefCondition_gthrd_c.xml in the GitHub repository bgoli/cbmpy-dev.
Model "FAMESynFBAModel_5a03c09ddb57799ed03435916b9114e0" (cbmpy_fbc_model) generated with CBMPy (0.7.3.346) on Sun, 09 Oct 2016 21:56:32.

The model has 905 reactions, 817 metabolites and 0 genes. Metabolites by compartment: cytosol 696, periplasm 59, extracellular space 52, thylakoid lumen 10.
The model file names no subsystems; reactions are grouped by the subsystem or pathway that their identifiers have in BiGG, VMH, KEGG or MetaCyc, so a group may be only a fragment of its pathway.

Subsystems (reactions, genes):
- Cell Envelope Biosynthesis: 70, 0
- Cofactor and Prosthetic Group Biosynthesis: 67, 0
- Exchange and demand reactions: 61, 0
- Reactions with no subsystem: 47, 0
- Transport, Outer Membrane Porin: 44, 0
- Nucleotide Salvage Pathway: 40, 0
- Transport: 35, 0
- Arginine and proline metabolism: 34, 0
- Fatty acid biosynthesis: 30, 0
- Glycerophospholipid metabolism: 24, 0
- Transport, Inner Membrane: 23, 0
- Galactolipids metabolism: 23, 0
- Glycolysis / Gluconeogenesis: 22, 0
- Alternate Carbon Metabolism: 19, 0
- Tyrosine, Tryptophan, and Phenylalanine Metabolism: 19, 0
- tRNA charging: 19, 0
- Porphyrin and chlorophyll metabolism: 19, 0
- Purine and Pyrimidine Biosynthesis: 17, 0
- Oxidative Phosphorylation: 16, 0
- Valine, leucine, and isoleucine metabolism: 14, 0
- Carotenoid biosynthesis: 13, 0
- Pentose phosphate pathway: 12, 0
- Folate Metabolism: 12, 0
- Photosynthesis: 11, 0
- Inorganic Ion Transport and Metabolism: 11, 0
- Sulfolipid Biosynthesis: 10, 0
- Histidine metabolism: 10, 0
- Threonine and Lysine Metabolism: 10, 0
- Citric Acid Cycle: 7, 0
- Ubiquinone and other pterpenoids biosynthesis: 7, 0
- Alanine and Aspartate Metabolism: 6, 0
- Cysteine Metabolism: 6, 0
- Glutamate metabolism: 6, 0
- Lipopolysaccharide Biosynthesis / Recycling: 5, 0
- Pyruvate metabolism: 5, 0
- Glyoxylate and dicarboxylate metabolism: 5, 0
- Nitrogen metabolism: 5, 0
- Methionine Metabolism: 5, 0
- Vitamins and Cofactor Biosynthesis: 4, 0
- Riboflavin metabolism: 3, 0
- Starch and sucrose metabolism: 3, 0
- Fructose and mannose metabolism: 3, 0
- Terpenoid backbone biosynthesis: 3, 0
- Methylglyoxal Metabolism: 3, 0
- Anaplerotic Reactions: 3, 0
- Membrane Lipid Metabolism: 3, 0
- Peptidoglycan biosynthesis: 2, 0
- Vitamin B6 metabolism: 2, 0
- Butanoate metabolism: 2, 0
- Glyoxylate Metabolism: 2, 0
- Cofactor biosynthesis: Vitamin B12: 2, 0
- Heme Degradation: 2, 0
- PHB byosynthesis: 2, 0
- Nucleotides: 2, 0
- cyanophycin metabolism: 2, 0
- Central Metabolism: 2, 0
- Steroid biosynthesis: 2, 0
- Purine metabolism: 2, 0
- NAD Metabolism: 2, 0
- Pyrimidine metabolism: 2, 0
- Gluconeogenesis: 2, 0
- Glycine, serine, alanine, and threonine metabolism: 2, 0
- Polyprenyl Metabolism: 2, 0
- Glycogen and sucrose metabolism: 2, 0
- Tyrosine metabolism: 2, 0
- Folate biosynthesis: 2, 0
- Galactose metabolism: 2, 0
- Glutathione metabolism: 2, 0
- Glycine and Serine Metabolism: 2, 0
- Purine synthesis: 2, 0
- Transport: Thylakoid Membrane: 2, 0
- Nucleotide Metabolism: 1, 0
- Tetrahydrobiopterin: 1, 0
- ROS Detoxification: 1, 0
- Respiration: 1, 0
- Carbon fixation: 1, 0
- TCA cycle: 1, 0
- Amino Acid Metabolism: 1, 0
- Sulfur Cysteine and methionine metabolism: 1, 0
- Sterol Metabolism: 1, 0
- beta-Alanine metabolism: 1, 0
- Pyridoxine Metabolism: 1, 0
- Hydrogen production: 1, 0
- Phenylalanine metabolism: 1, 0
- Transport, Outer Membrane: 1, 0
- Cholesterol metabolism: 1, 0
- Thiamin Biosynthesis: 1, 0
- Thiamine metabolism: 1, 0
- CoA Biosynthesis: 1, 0
- Transport, extracellular: 1, 0
- Urea cycle/amino group metabolism: 1, 0
- Calvin cycle/Pentose phosphate pathway: 1, 0
- Biomass and maintenance functions: 1, 0
- IMP Biosynthesis: 1, 0
- Transport, ABC system: 1, 0
- Vitamin B12 metabolism: 1, 0
- COA SYNTHESIS: 1, 0
- Tryptophan metabolism: 1, 0
- Peptidoglycan Metabolism: 1, 0
- Cofactor and Prosthetic Group Biosynthesis, Porphyrin and Chlorophyll Metabolism: 1, 0
- Heme synthesis: 1, 0
- Inositol phosphate metabolism: 1, 0
- Terpenoid Biosynthesis: 1, 0
- Phenylalanine, tyrosine and tryptophan biosynthesis: 1, 0
- Glycerolipid metabolism: 1, 0
- Phylloquinone biosynthesis: 1, 0
- Glycine, serine and threonine metabolism: 1, 0
- Methionine and cysteine metabolism: 1, 0
- UREA CYCLE: 1, 0
- Photorespiration/Glyoxylate Degredation: 1, 0
- Aminosugar metabolism: 1, 0
- Carbohydrate Metabolism: 1, 0

Biomass reaction BiomassLipid: 0.13211 Digalactosyl-diacylglycerol(n-C16) + 0.009757 Digalactosyl-diacylglycerol(n-C16_1) + 0.00226 Digalactosyl-diacylglycerol(n-C18_0) + 0.002953 Digalactosyl-diacylglycerol(n-C18_1) + 0.002953 Digalactosyl-diacylglycerol(n-C18_1) + 0.033727 Digalactosyl-diacylglycerol(n-C18_2) + 0.073361 Digalactosyl-diacylglycerol(n-C18_3) + 0.000963 Digalactosyl-diacylglycerol(n-C18_3) + 0.00398 Digalactosyl-diacylglycerol(n-C18_4) + 0.192938 1,2-Diacyl-3-beta-D-galactosyl-sn-glycerol (n-C16) + 0.01123 1,2-Diacyl-3-beta-D-galactosyl-sn-glycerol (n-C16_1) + 0.000497 1,2-Diacyl-3-beta-D-galactosyl-sn-glycerol (n-C18_0) + 0.004602 1,2-Diacyl-3-beta-D-galactosyl-sn-glycerol (n-C18_1) + 0.004602 1,2-Diacyl-3-beta-D-galactosyl-sn-glycerol (n-C18_1) + 0.061434 1,2-Diacyl-3-beta-D-galactosyl-sn-glycerol (n-C18_2) + 0.091587 1,2-Diacyl-3-beta-D-galactosyl-sn-glycerol (n-C18_3) + 0.00046 1,2-Diacyl-3-beta-D-galactosyl-sn-glycerol (n-C18_3) + 0.002761 1,2-Diacyl-3-beta-D-galactosyl-sn-glycerol (n-C18_4) + 0.05087 Phosphatidylglycerol (dihexadecanoyl, n-C16_0) + 0.000867 Phosphatidylglycerol (dihexadec-9-enoyl, n-C16_1) + 0.001744 Phosphatidylglycerol (dioctadecanoyl, n-C18_0) + 0.003246 Phosphatidylglycerol (dioctadec-9-enoyl, n-C18_1) + 0.003246 Phosphatidylglycerol (dioctadec-enoyl, n-C18_1) + 0.032967 Phosphatidylglycerol (dioctadec-9-12-dienoyl, n-C18_2) + 6e-06 Phosphatidylglycerol (dioctadec-6-9-12-trienoyl, n-C18_3) + 0.008236 Phosphatidylglycerol (dioctadec-9-12-15-trienoyl, n-C18_3) + 6e-06 Phosphatidylglycerol (dioctadec-6-9-12-15-tetraenoyl, n-C18_4) + 0.151958 Sulfoquinovosyldiacylglycerol (n-C16_0) + 0.017555 Sulfoquinovosyldiacylglycerol (n-C16_1) + 0.003336 Sulfoquinovosyldiacylglycerol (n-C18_0) + 0.01952 Sulfoquinovosyldiacylglycerol (n-C18_1) + 0.01952 Sulfoquinovosyldiacylglycerol (n-C18_1) + 0.051887 Sulfoquinovosyldiacylglycerol (n-C18_2) + 0.001606 Sulfoquinovosyldiacylglycerol (n-C18_3) + 0.002224 Sulfoquinovosyldiacylglycerol (n-C18_3) + 6e-06 Sulfoquinovosyldiacylglycerol (n-C18_4) => Biomass Lipid

Biomass reaction BiomassProtein: 0.0849442 L-Alanine + 0.050423 L-Arginine + 0.0405602 L-Asparagine + 0.050323 L-Aspartate + 0.00996374 L-Cysteine + 0.0556556 L-Glutamine + 0.0605881 L-Glutamate + 0.0738726 Glycine + 0.018619 L-Histidine + 0.0628011 L-Isoleucine + 0.114131 L-Leucine + 0.0418688 L-Lysine + 0.0196255 L-Methionine + 0.040158 L-Phenylalanine + 0.0513274 L-Proline + 0.0580707 L-Serine + 0.0549512 L-Threonine + 0.0154991 L-Tryptophan + 0.0291865 L-Tyrosine + 0.0674315 L-Valine + 4.32 ATP + 4.32 H2O => 4.32 ADP + 4.32 Phosphate + 4.32 H+ + Biomass Protein